Alanine and Aspartate Metabolism in an organism or community that the file does not name
Subsystem of SRR9205638.asm1 (Gibbons-Lab/2021_microbiome_course_data), a genome-scale metabolic model of an organism or community that the file does not name. It holds 9 reactions and 10 genes.
The model file names no subsystems; reactions are grouped by the subsystem or pathway that their identifiers have in BiGG, VMH, KEGG or MetaCyc, so a group may be only a fragment of its pathway.

- L-Alanine <=> D-Alanine in the cytosol. Alanine racemase (EC 5.1.1.1), encoded by k141_42_40 or k141_53_167.
- 2-Oxoglutarate + L-Alanine <=> L-Glutamate + Pyruvate in the cytosol. L-alanine transaminase (EC 2.6.1.2), encoded by k141_2_124.
- 2-Oxoglutarate + L-Aspartate <=> L-Glutamate + Oxaloacetate in the cytosol. Aspartate transaminase (EC 2.6.1.1), encoded by k141_2_124 or k141_30_24 or k141_30_40.
- L-Asparagine + H2O => L-Aspartate + Ammonium in the periplasm. L-asparaginase (EC 3.5.1.1, 3.5.1.38, 3.5.5.4), encoded by k141_19_116.
- L-Asparagine + H2O => L-Aspartate + Ammonium in the cytosol. L-asparaginase (EC 3.5.1.1, 3.5.1.38, 3.5.5.4), encoded by k141_19_116 or k141_61_328.
- L-Aspartate + ATP + L-Glutamine + H2O => AMP + L-Asparagine + L-Glutamate + H+ + Diphosphate in the cytosol. Asparagine synthase (glutamine-hydrolysing) (EC 6.3.5.4), encoded by k141_61_328 or k141_65_27.
- L-Aspartate + ATP + Ammonium => AMP + L-Asparagine + H+ + Diphosphate in the cytosol. Asparagine synthetase (EC 6.3.1.1, 6.3.5.4), encoded by k141_65_27.
- L-Aspartate + H2O + O2 => Hydrogen peroxide + Ammonium + Oxaloacetate in the cytosol. L-aspartate oxidase (EC 1.4.3.16, 1.4.3.2), encoded by k141_61_230.
- L-Aspartate => Fumarate + Ammonium in the cytosol. L-aspartase (EC 4.3.1.1), encoded by k141_53_175.